Starch and sucrose metabolism in Klebsiella oxytoca CAV1374
Subsystem of EMBL GEMs Klebsiella oxytoca CAV1374, a genome-scale metabolic model of Klebsiella oxytoca CAV1374. It holds 6 reactions and 6 genes.
The model file names no subsystems; reactions are grouped by the subsystem or pathway that their identifiers have in BiGG, VMH, KEGG or MetaCyc, so a group may be only a fragment of its pathway.

1. Beta-glucosidase, EC 3.2.1.74
   H2O + Cellobiose → 2 D-Glucose  (cytosol)
   Genes: WP_047724014.1

2. Beta-glucoside kinase
   ATP + H2O + Cellobiose → ADP + D-Glucose 6-phosphate + D-Glucose + H+  (cytosol)
   Genes: WP_047723136.1

3. Beta-fructofuranosidase
   H2O + Alpha,alpha'-Trehalose 6-phosphate → D-Fructose + D-Glucose 6-phosphate  (cytosol)
   Genes: WP_004855669.1

4. Maltose 6  phosphate glucosidase, EC 3.2.1.122
   H2O + Maltose 6'-phosphate → D-Glucose 6-phosphate + D-Glucose  (cytosol)
   Genes: WP_047723390.1

5. Alpha glucosidase, EC 3.2.1.20
   H2O + Maltose → 2 D-Glucose  (cytosol)
   Genes: WP_032749759.1

6. Alpha,alpha-trehalase, EC 3.2.1.28
   H2O + Trehalose → 2 D-Glucose  (extracellular space)
   Genes: WP_047723592.1